Chlorocyclohexane and chlorobenzene degradation in Enterobacter cloacae subsp. cloacae NCTC 9394
Subsystem of Path2Models BMID000000142161, a genome-scale metabolic model of Enterobacter cloacae subsp. cloacae NCTC 9394. It holds 7 reactions and 2 genes.
The model assigns no subsystems; reactions are grouped by the KEGG pathway of their KEGG reaction, so a group may be only a fragment of its pathway. Arrows are two-way because the pipeline did not curate directions.

reaction | equation | compartment | EC | gene rule | PMID
MNXR60298_i: 4-carboxymethylenebut-2-en-4-olide lactonohydrolase | H2O + trans-dienelactone <=> H(+) + maleylacetate | intracellular | 3.1.1.45 | ENC_01810 | -
MNXR10798_i: 4-Carboxymethylenebut-2-en-4-olide lactonohydrolase | H2O + 4-carboxylatomethylenebut-2-en-4-olide <=> H(+) + maleylacetate | intracellular | 3.1.1.45 | ENC_01810 | -
MNXR60296_i: 4-carboxymethylenebut-2-en-4-olide lactonohydrolase | H2O + 2,5-dichloro-trans-dienelactone <=> H(+) + 2,5-dichloro-4-oxohex-2-enedioate(2-) | intracellular | 3.1.1.45 | ENC_01810 | -
MNXR7517_i: benzene,NADH:oxygene 1,2-oxidoreductase | H(+) + NADH(2-) + benzene + dioxygen <=> cis-1,2-dihydrobenzene-1,2-diol + NAD(+) | intracellular | 1.14.12.3 | ENC_31880 | -
MNXR16163_i: R05511 | H2O + cis-2-chloro-4-carboxylatomethylenebut-2-en-1,4-olide <=> H(+) + 2-chloromaleylacetate | intracellular | 3.1.1.45 | ENC_01810 | -
MNXR41907_i: Protoanemonin lactonohydrolase | H2O + protoanemonin <=> H(+) + cis-Acetylacrylate | intracellular | 3.1.1.45 | ENC_01810 | -
MNXR61046_i: 2,3,5-trichlorodienelactone lactonohydrolase | H2O + 2,3,5-Trichlorodienelactone <=> H(+) + 2,3,5-trichloromaleylacetic acid | intracellular | 3.1.1.45 | ENC_01810 | -